Thiamine metabolism in Sarcina nov ERR1203929
Subsystem of AGORA2 Sarcina nov ERR1203929, a genome-scale metabolic model of Sarcina nov ERR1203929, version 2.01. It holds 9 reactions and 11 genes.

- 5-amino-1-(5-phospho-D-ribosyl)imidazole + H2O => 4-Amino-5-hydroxymethyl-2-methylpyrimidine + glycolaldehyde + 0.5 O2 + phosphate in the cytosol. 4-amino-5-hydroxymethyl-2-methylpyrimidine synthetase, encoded by ERR1203929.contigs.RAST.CDS.2414. MetaNetX MNXR80464.
- 4-Amino-5-hydroxymethyl-2-methylpyrimidine + ATP => 4-Amino-2-methyl-5-phosphomethylpyrimidine + ADP + H+ in the cytosol. hydroxymethylpyrimidine kinase (ATP) (EC 2.7.1.49), encoded by ERR1203929.contigs.RAST.CDS.2158. MetaNetX MNXR2985.
- 4-Amino-2-methyl-5-phosphomethylpyrimidine + ATP => 2-Methyl-4-amino-5-hydroxymethylpyrimidine diphosphate + ADP in the cytosol. phosphomethylpyrimidine kinase (EC 2.7.4.7), encoded by ERR1203929.contigs.RAST.CDS.2158. MetaNetX MNXR69768.
- 2-Methyl-4-amino-5-hydroxymethylpyrimidine diphosphate + 4-Methyl-5-(2-phosphoethyl)-thiazole + H+ => Diphosphate + Thiamin monophosphate in the cytosol. thiamine-phosphate diphosphorylase (EC 2.5.1.3), encoded by ERR1203929.contigs.RAST.CDS.2156. MetaNetX MNXR55960.
- 5-amino-1-(5-phospho-D-ribosyl)imidazole + H2O + NAD+ => 4-Amino-2-methyl-5-phosphomethylpyrimidine + 2 Formate + 3 H+ + NADH in the cytosol. 4-amino-2-methyl-5-phosphomethylpyrimidine synthetase, no gene assigned. MetaNetX MNXR68362.
- ATP + L-cysteine + 1-deoxy-D-xylulose 5-phosphate + L-tyrosine => 4-Hydroxy-benzyl alcohol + 4-Methyl-5-(2-phosphoethyl)-thiazole + L-alanine + AMP + CO2 + H2O + H+ + Diphosphate in the cytosol. thiazole phosphate synthesis, encoded by (ERR1203929.contigs.RAST.CDS.1265 or ERR1203929.contigs.RAST.CDS.2524 or ERR1203929.contigs.RAST.CDS.2652) and unknown genes and ERR1203929.contigs.RAST.CDS.797 and ERR1203929.contigs.RAST.CDS.796. MetaNetX MNXR69971.
- ATP + Thiamin => AMP + H+ + Thiamine diphosphate in the cytosol. Thiamin Pyrophosphokinase (Ec 2.7.6.2), encoded by ERR1203929.contigs.RAST.CDS.758. KEGG R00619; MetaNetX MNXR104886.
- H2O + Thiamin => 4-Amino-5-hydroxymethyl-2-methylpyrimidine + 4-Methyl-5-(2-hydroxyethyl)-thiazole + H+ in the cytosol. thiaminase (EC 3.5.99.2), encoded by ERR1203929.contigs.RAST.CDS.405. MetaNetX MNXR5106.
- 4-Methyl-5-(2-hydroxyethyl)-thiazole + ATP => 4-Methyl-5-(2-phosphoethyl)-thiazole + ADP + H+ in the cytosol. hydroxyethylthiazole kinase (EC 2.7.1.50), encoded by ERR1203929.contigs.RAST.CDS.2157. MetaNetX MNXR2946.

Genes: ERR1203929.contigs.RAST.CDS.2414, ERR1203929.contigs.RAST.CDS.2157, ERR1203929.contigs.RAST.CDS.2158, ERR1203929.contigs.RAST.CDS.1265, ERR1203929.contigs.RAST.CDS.2524, ERR1203929.contigs.RAST.CDS.2652, ERR1203929.contigs.RAST.CDS.797, ERR1203929.contigs.RAST.CDS.796, ERR1203929.contigs.RAST.CDS.758, ERR1203929.contigs.RAST.CDS.405, ERR1203929.contigs.RAST.CDS.2156